One subsystem of Gut microbiome atlas model msp_0345, a genome-scale metabolic model of Faecalibacterium prausnitzii 8 (metagenomic species pangenome msp_0345): 60 reactions.
The model file names no subsystems; reactions are grouped by the subsystem or pathway that their identifiers have in BiGG, VMH, KEGG or MetaCyc, so a group may be only a fragment of its pathway.

1. ATP phosphohydrolase (protein-secreting), EC 3.6.1.3, 3.6.1.5, 3.6.1.8, 3.6.1.15, 3.6.3.1, 3.6.3.2, 3.6.3.3, 3.6.3.4, 3.6.3.5, 3.6.3.6, 3.6.3.7, 3.6.3.8, 3.6.3.9, 3.6.3.10, 3.6.3.11, 3.6.3.12, 3.6.3.14, 3.6.3.15, 3.6.3.16, 3.6.3.17, 3.6.3.18, 3.6.3.19, 3.6.3.20, 3.6.3.21, 3.6.3.22, 3.6.3.23, 3.6.3.24, 3.6.3.25, 3.6.3.26, 3.6.3.27, 3.6.3.28, 3.6.3.29, 3.6.3.30, 3.6.3.31, 3.6.3.32, 3.6.3.33, 3.6.3.34, 3.6.3.35, 3.6.3.36, 3.6.3.37, 3.6.3.38, 3.6.3.39, 3.6.3.40, 3.6.3.41, 3.6.3.42, 3.6.3.43, 3.6.3.44, 3.6.3.46, 3.6.3.47, 3.6.3.48, 3.6.3.49, 3.6.3.50, 3.6.3.51, 3.6.3.52, 3.6.3.53, 3.6.4.1, 3.6.4.2, 3.6.4.3, 3.6.4.4, 3.6.4.5, 3.6.4.6, 3.6.4.7, 3.6.4.8, 3.6.4.9, 3.6.4.10, 3.6.4.11, 3.6.1.-
   H2O + ATP => ADP + Phosphate + H+  (cytosol)

2. ATP pyrophosphate-lyase (cyclizing), EC 4.6.1.1
   ATP => PPi + cAMP  (cytosol)

3. ATP:AMP phosphotransferase, EC 2.7.4.3
   ATP + AMP <=> 2 ADP  (cytosol)

4. AMP phosphoribohydrolase, EC 3.2.2.4
   H2O + AMP <=> ribose-5-phosphate + Adenine  (cytosol)

5. AMP:pyrophosphate phosphoribosyltransferase, EC 2.4.2.7, 2.4.2.8
   PRPP + Adenine => PPi + AMP  (cytosol)

6. Adenosine:orthophosphate ribosyltransferase, EC 2.4.2.1
   Phosphate + H+ + Adenosine <=> Adenine + Ribose 1-phosphate  (cytosol)

7. Deoxyadenosine:orthophosphate ribosyltransferase, EC 2.4.2.1, 2.4.2.4
   Phosphate + H+ + Deoxyadenosine <=> Adenine + deoxyribose-1-phosphate  (cytosol)

8. Deoxyguanosine:orthophosphate ribosyltransferase, EC 2.4.2.1, 2.4.2.4
   Phosphate + H+ + Deoxyguanosine <=> Guanine + deoxyribose-1-phosphate  (cytosol)

9. GMP:pyrophosphate phosphoribosyltransferase, EC 2.4.2.7, 2.4.2.8, 2.4.2.22
   PRPP + Guanine => PPi + GMP  (cytosol)

10. ATP:(d)GMP phosphotransferase, EC 2.7.4.8
   ATP + GMP <=> ADP + GDP  (cytosol)

11. Guanosine 5'-monophosphate phosphohydrolase, EC 3.1.3.5, 3.1.3.5
   H2O + GMP => Phosphate + H+ + Guanosine  (cytosol)

12. guanosine:orthophosphate ribosyltransferase, EC 2.4.2.1, 2.4.2.15
   Phosphate + H+ + Guanosine <=> Guanine + Ribose 1-phosphate  (cytosol)

13. inosine:orthophosphate ribosyltransferase, EC 2.4.2.1, 2.4.2.15
   Phosphate + H+ + Inosine <=> HYXN + Ribose 1-phosphate  (cytosol)

14. IMP:pyrophosphate phosphoribosyltransferase, EC 2.4.2.8
   PRPP + HYXN => PPi + IMP  (cytosol)

15. Inosine 5'-monophosphate phosphohydrolase, EC 3.1.3.5, 3.1.3.5
   H2O + IMP => Phosphate + H+ + Inosine  (cytosol)

16. IMP 1,2-hydrolase (decyclizing), EC 3.5.4.10
   H2O + IMP <=> FAICAR  (cytosol)

17. IMP:NAD+ oxidoreductase, EC 1.1.1.205
   H2O + NAD + IMP <=> NADH + H+ + XMP  (cytosol)

18. Xanthosine-5'-phosphate:ammonia ligase (AMP-forming), EC 6.3.4.1, 6.3.5.2
   ATP + NH3 + XMP <=> PPi + AMP + H+ + GMP  (cytosol)

19. Xanthosine-5'-phosphate:L-glutamine amido-ligase (AMP-forming), EC 6.3.5.2
   H2O + ATP + L-Glutamine + XMP => PPi + AMP + L-Glutamate + H+ + GMP  (cytosol)

20. Xanthosine 5'-phosphate phosphohydrolase, EC 3.1.3.5, 3.1.3.5
   H2O + XMP => Phosphate + H+ + Xanthosine  (cytosol)

21. Xanthosine:orthophosphate ribosyltransferase, EC 2.4.2.1
   Phosphate + H+ + Xanthosine <=> XAN + Ribose 1-phosphate  (cytosol)

22. Xanthine:NAD+ oxidoreductase, EC 1.17.1.4, 1.1.1.204
   H2O + NAD + HYXN <=> NADH + H+ + XAN  (cytosol)

23. xanthine:NAD+ oxidoreductase, EC 1.17.1.4, 1.1.1.204
   H2O + NAD + XAN => NADH + H+ + Urate  (cytosol)

24. XMP:pyrophosphate phosphoribosyltransferase, EC 2.4.2.22, 2.4.2.8
   PRPP + XAN => PPi + XMP  (cytosol)

25. IMP:L-aspartate ligase (GDP-forming), EC 6.3.4.4
   GTP + L-Aspartate + IMP <=> Phosphate + GDP + 2 H+ + Adenylosuccinate  (cytosol)

26. N6-(1,2-Dicarboxyethyl)AMP AMP-lyase, EC 4.3.2.2
   Adenylosuccinate <=> AMP + Fumarate  (cytosol)

27. 1-(5'-Phosphoribosyl)-5-amino-4-(N-succinocarboxamide)-imidazole, EC 4.3.2.2
   SAICAR <=> Fumarate + AICAR  (cytosol)

28. 10-Formyltetrahydrofolate:5'-phosphoribosyl-5-amino-4-, EC 2.1.2.3
   10-Formyltetrahydrofolate + AICAR => Tetrahydrofolate + FAICAR  (cytosol)

29. Deoxyinosine:orthophosphate ribosyltransferase, EC 2.4.2.1, 2.4.2.4
   Phosphate + H+ + Deoxyinosine <=> HYXN + deoxyribose-1-phosphate  (cytosol)

30. Adenosine 5'-monophosphate phosphohydrolase, EC 3.1.3.5, 3.1.3.5
   H2O + AMP => Phosphate + H+ + Adenosine  (cytosol)

31. P1,P4-Bis(5'-adenosyl) tetraphosphate nucleotidohydrolase, EC 3.6.1.17
   H2O + AppppA => ATP + AMP  (cytosol)

32. Guanosine 5'-triphosphate pyrophosphohydrolase, EC 3.6.1.8, 3.6.1.19
   H2O + GTP => PPi + GMP  (cytosol)

33. ATP:GTP 3'-pyrophosphotransferase, EC 2.7.6.5
   ATP + GTP => AMP + Guanosine 5'-triphosphate,3'-diphosphate  (cytosol)

34. GTP:pyruvate O2-phosphotransferase, EC 2.7.1.40
   GDP + Phosphoenolpyruvate => Pyruvate + GTP  (cytosol)

35. GTP pyrophosphate-lyase (cyclizing), EC 4.6.1.1, 4.6.1.2
   GTP => PPi + cGMP  (cytosol)

36. Inosine 5'-triphosphate pyrophosphohydrolase, EC 3.6.1.8, 3.6.1.19
   H2O + ITP => PPi + IMP  (cytosol)

37. (-)-Ureidoglycolate urea-lyase, EC 4.3.2.3
   Ureidoglycolate => Glyoxalate + Urea  (cytosol)

38. ADPribose ribophosphohydrolase, EC 3.6.1.13
   H2O + ADPribose => AMP + ribose-5-phosphate  (cytosol)

39. 5-Phosphoribosylamine:pyrophosphate phosphoribosyltransferase, EC 2.4.2.14
   H2O + L-Glutamine + PRPP => PPi + L-Glutamate + 5-Phosphoribosylamine  (cytosol)

40. 5-Phospho-D-ribosylamine:glycine ligase (ADP-forming), EC 6.3.4.13
   ATP + Glycine + 5-Phosphoribosylamine => ADP + Phosphate + H+ + GAR  (cytosol)

41. 10-Formyltetrahydrofolate:5'-phosphoribosylglycinamide, EC 2.1.2.2
   10-Formyltetrahydrofolate + GAR => H+ + Tetrahydrofolate + N-Formyl-GAR  (cytosol)

42. 5'-Phosphoribosylformylglycinamide:L-glutamine amido-ligase, EC 6.3.5.3
   H2O + ATP + L-Glutamine + N-Formyl-GAR => ADP + Phosphate + L-Glutamate + H+ + 5'-Phosphoribosylformylglycinamidine  (cytosol)

43. 2-(Formamido)-N1-(5-phosphoribosyl)acetamidine cyclo-ligase, EC 6.3.3.1
   ATP + 5'-Phosphoribosylformylglycinamidine <=> ADP + Phosphate + H+ + AIR  (cytosol)

44. P1,P4-Bis(5'-nucleosyl)-tetraphosphate nucleotidohydrolase, EC 3.6.1.17
   H2O + GppppG => GTP + GMP  (cytosol)

45. P1,P4-Bis(5'-nucleosyl)-tetraphosphate nucleotidohydrolase, EC 3.6.1.17
   H2O + XppppX => XMP + XTP  (cytosol)

46. XTP pyrophosphohydrolase, EC 3.6.1.19
   H2O + XTP => PPi + XMP  (cytosol)

47. 2'-Deoxyinosine-5'-triphosphate pyrophosphohydrolase, EC 3.6.1.19
   H2O + dITP => PPi + dIMP  (cytosol)

48. 2',3'-Cyclic AMP 3'-nucleotidohydrolase, EC 3.1.4.16
   H2O + 2',3'-Cyclic AMP => 3'-AMP  (cytosol)

49. 3'-Adenosine monophosphate phosphohydrolase, EC 3.1.3.6
   H2O + 3'-AMP => Phosphate + H+ + Adenosine  (cytosol)

50. 1-(5'-Phosphoribosyl)-5-amino-4-imidazolecarboxamide:pyrophosphate, EC 2.4.2.7
   PRPP + 5-Amino-4-imidazolecarboxyamide => PPi + AICAR  (cytosol)

51. 1-(5-Phosphoribosyl)-5-amino-4-carboxyimidazole:L-aspartate ligase, EC 6.3.2.6
   ATP + L-Aspartate + 5'-Phosphoribosyl-4-carboxy-5-aminoimidazole => ADP + Phosphate + 2 H+ + SAICAR  (cytosol)

52. 2',3'-Cyclic GMP 3'-nucleotidohydrolase, EC 3.1.4.16
   H2O + 2',3'-Cyclic GMP => Gp  (cytosol)

53. Guanosine 3'-phosphate phosphohydrolase, EC 3.1.3.6
   H2O + Gp => Phosphate + H+ + Guanosine  (cytosol)

54. 5-carboxyamino-1-(5-phospho-D-ribosyl)imidazole carboxymutase, EC 5.4.99.18
   5'-Phosphoribosyl-4-carboxy-5-aminoimidazole => H+ + 5-phosphoribosyl-5-carboxyaminoimidazole  (cytosol)

55. Ribonucleotide reductase: GTP, EC 1.17.4.2
   GTP + trdrd => H2O + dGTP + trdox  (cytosol)

56. 2'-Deoxyguanosine 5'-triphosphate pyrophosphohydrolase, EC 3.6.1.19
   H2O + dGTP => PPi + dGMP  (cytosol)

57. 2'-Deoxyguanosine 5'-monophosphate phosphohydrolase, EC 3.1.3.5, 3.1.3.5
   H2O + dGMP => Phosphate + H+ + Deoxyguanosine  (cytosol)

58. dGTP triphosphohydrolase, EC 3.1.5.1
   H+ + Deoxyguanosine + Triphosphate => H2O + dGTP  (cytosol)

59. ATP:(d)GMP phosphotransferase, EC 2.7.4.12, 2.7.4.8
   ATP + dGMP <=> ADP + dGDP  (cytosol)

60. dATP:pyruvate O2-phosphotransferase, EC 2.7.1.40
   Phosphoenolpyruvate + dGDP => Pyruvate + dGTP  (cytosol)

Subsystem: Purine metabolism